One subsystem of AGORA2 Lactococcus garvieae Lg2, a genome-scale metabolic model of Lactococcus garvieae Lg2, version 2.01: 9 reactions and 7 genes.
Reactions are grouped by the subsystem they have in other AGORA2 strains.

- Acetyl-CoA + Butanoyl-CoA ⇌ 3-Oxohexanoyl-CoA + CoA in the cytoplasm. acetyl-CoA C-acyltransferase (butanoyl-CoA) (r) (EC 2.3.1.16), encoded by WP_014024988.1 or LCGL_RS16125 or LCGL_RS16125.
- Acetyl-CoA + Hexanoyl-CoA (n-C6:0CoA) ⇌ 3-Oxooctanoyl-CoA + CoA in the cytoplasm. acetyl-CoA C-acyltransferase (hexanoyl-CoA) (r) (EC 2.3.1.16), encoded by LCGL_RS16125 or WP_014024988.1.
- Acetyl-CoA + Octanoyl-CoA (n-C8:0CoA) ⇌ 3-Oxodecanoyl-CoA + CoA in the cytoplasm. acetyl-CoA C-acyltransferase (octanoyl-CoA) (r) (EC 2.3.1.16), encoded by LCGL_RS16125 or WP_014024988.1.
- Acetyl-CoA + Decanoyl-CoA (n-C10:0CoA) ⇌ 3-Oxododecanoyl-CoA + CoA in the cytoplasm. acetyl-CoA C-acyltransferase (decanoyl-CoA) (r) (EC 2.3.1.16), encoded by LCGL_RS16125 or WP_014024988.1.
- Acetyl-CoA + Dodecanoyl-CoA (n-C12:0CoA) ⇌ 3-Oxotetradecanoyl-CoA + CoA in the cytoplasm. acetyl-CoA C-acyltransferase (dodecanoyl-CoA) (r) (EC 2.3.1.16), encoded by WP_014024988.1 or LCGL_RS16125.
- Acetyl-CoA + Tetradecanoyl-CoA (n-C14:0CoA) ⇌ 3-oxopalmitoyl-CoA(4-) + CoA in the cytoplasm. acetyl-CoA C-acyltransferase (tetradecanoyl-CoA) (r) (EC 2.3.1.16), encoded by WP_014024988.1 or LCGL_RS16125.
- H2O + O-Acylcarnitine ⇌ R total + L-Carnitine + H+ in the cytoplasm. O-Acylcarnitine acylhydrolase, encoded by LCGL_RS19470.
- acyl carrier protein + Acetyl-CoA ⇌ Acetyl-ACP + CoA in the cytoplasm. Acetyl Coenzyme A Acp Transacylase (EC 2.3.1.38), encoded by LCGL_RS12685 and LCGL_RS12665.
- O2 + Palmitoyl-CoA (n-C16:0CoA) + All-trans-Retinol → Retinyl Palmitate + CoA + H2O in the cytoplasm. Palmitoyl-CoA:retinol O-acyltransferase, encoded by pta [WP_014024545.1] or LCGL_RS13460.

Subsystem: Fatty acid oxidation